SRR9219865.asm1 (Gibbons-Lab/2021_microbiome_course_data): Vitamins and Cofactor Biosynthesis
Organism: an organism or community that the file does not name
8 reactions and 6 genes.
The model file names no subsystems; reactions are grouped by the subsystem or pathway that their identifiers have in BiGG, VMH, KEGG or MetaCyc, so a group may be only a fragment of its pathway.

1. Adenosylcobinamide-phosphate synthase, EC 6.3.1.10
   Adenosyl-cobyric acid + 1-Aminopropan-2-ol + ATP → Adenosyl cobinamide + ADP + H+ + Phosphate  (cytosol)
   Genes: k141_1142_69

2. Adenosylcobinamide-phosphate synthase, EC 6.3.1.10
   Adenosyl-cobyric acid + D-1-Aminopropan-2-ol O-phosphate + ATP → Adenosyl cobinamide phosphate + ADP + H+ + Phosphate  (cytosol)
   Genes: k141_1142_69 or k141_85_33

3. Hydroxymethylpyrimidine kinase (CTP)
   4-Amino-5-hydroxymethyl-2-methylpyrimidine + CTP → 4-Amino-2-methyl-5-phosphomethylpyrimidine + CDP + H+  (cytosol)
   Genes: k141_1407_7

4. Hydroxymethylpyrimidine kinase (UTP)
   4-Amino-5-hydroxymethyl-2-methylpyrimidine + UTP → 4-Amino-2-methyl-5-phosphomethylpyrimidine + H+ + UDP  (cytosol)
   Genes: k141_1407_7

5. Hydroxymethylpyrimidine kinase (GTP)
   4-Amino-5-hydroxymethyl-2-methylpyrimidine + GTP → 4-Amino-2-methyl-5-phosphomethylpyrimidine + GDP + H+  (cytosol)
   Genes: k141_1407_7

6. 5,10-methylenetetrahydrofolate reductase (FADH2), EC 1.7.99.5
   FADH2 + H+ + 5,10-Methylenetetrahydrofolate → 5-Methyltetrahydrofolate + FAD  (cytosol)
   Genes: k141_126_11

7. Phosphopantothenate-cysteine ligase, EC 6.3.2.5
   D-4'-Phosphopantothenate + CTP + L-Cysteine → N-((R)-4-Phosphopantothenoyl)-L-cysteine + CDP + H+ + Phosphate  (cytosol)
   Genes: k141_1237_27

8. Protoporphyrinogen oxidase (anaerobic, menaquinone)
   3 Menaquinone 8 + Protoporphyrinogen IX → 3 Menaquinol 8 + Protoporphyrin  (cytosol)
   Genes: k141_392_95